# Cardiolipin Biosynthesis CL(19:1(9Z)/12:0/19:1(9Z)/12:0) (SMP0669549)

Organism: Escherichia coli (strain 55989 / EAEC)
Category: Metabolite Pathway / Metabolic
Propagated by homology from SMP0631051

## Description
Phospholipids are membrane components in E. coli. The major phospholipids of E. coli are phosphatidylethanolamine, phosphatidylglycerol, and cardiolipin. All phospholipids contain sn-glycerol-3-phosphate esterified with fatty acids at the sn-1 and sn-2 positions. The reaction starts from a glycerone phosphate (dihydroxyacetone phosphate) produced in glycolysis. The glycerone phosphate is transformed into an sn-glycerol 3-phosphate (glycerol 3 phosphate) by NADPH-driven glycerol-3-phosphate dehydrogenase. sn-Glycerol 3-phosphate is transformed to a 1-acyl-sn-glycerol 3-phosphate (lysophosphatidic acid). This can be achieved by an sn-glycerol-3-phosphate acyltransferase that interacts either with a long-chain acyl-CoA or with an acyl-[acp]. The 1-acyl-sn-glycerol 3-phosphate is transformed into a 1,2-diacyl-sn-glycerol 3-phosphate (phosphatidic acid) through a 1-acylglycerol-3-phosphate O-acyltransferase. This compound is then converted into a CPD-diacylglycerol through a CTP phosphatidate cytididyltransferase. CPD-diacylglycerol can be transformed either into an L-1-phosphatidylserine or an L-1-phosphatidylglycerol-phosphate through a phosphatidylserine synthase or a phosphatidylglycerophosphate synthase, respectively. The L-1-phosphatidylserine transforms into L-1-phosphatidylethanolamine through a phosphatidylserine decarboxylase. On the other hand, L-1-phosphatidylglycerol-phosphate gets transformed into an L-1-phosphatidyl-glycerol through a phosphatidylglycerophosphatase. These 2 products combine to produce a cardiolipin and an ethanolamine. The L-1 phosphatidyl-glycerol can also interact with cardiolipin synthase resulting in a glycerol and a cardiolipin.

## References
PMID 19165319